One subsystem of Path2Models BMID000000140339, a genome-scale metabolic model of Methanohalophilus mahii (strain ATCC 35705 / DSM 5219 / SLP): 7 reactions and 5 genes.
The model assigns no subsystems; reactions are grouped by the KEGG pathway of their KEGG reaction, so a group may be only a fragment of its pathway. Arrows are two-way because the pipeline did not curate directions.

reaction | equation | compartment | EC | gene rule | PMID
Succinate-semialdehyde:NAD+ oxidoreductase | 2 H(+) + NADH(2-) + succinate(2-) ⇌ 4-oxobutanoate + H2O + NAD(+) | intracellular | 1.2.1.16, 1.2.1.24 | MMAH_RS00865 [Mmah_0174] | -
Succinate-semialdehyde:NADP+ oxidoreductase | 2 H(+) + succinate(2-) + NADPH ⇌ 4-oxobutanoate + H2O + NADP(+) | intracellular | 1.2.1.16, 1.2.1.79 | MMAH_RS00865 [Mmah_0174] | -
3,4-Dihydroxy-L-phenylalanine carboxy-lyase | H(+) + L-dopa zwitterion ⇌ CO(2) + dopamine | intracellular | 4.1.1.25, 4.1.1.28 | mfnA [Mmah_2032] | -
L-tyrosine carboxy-lyase (tyramine-forming) | H(+) + L-tyrosine zwitterion ⇌ CO(2) + tyramine | intracellular | 4.1.1.25, 4.1.1.28 | mfnA [Mmah_2032] | -
L-tyrosine:2-oxoglutarate aminotransferase | 2-oxoglutarate + L-tyrosine zwitterion ⇌ 3-(4-hydroxyphenyl)pyruvate + L-glutamate | intracellular | 2.6.1.1, 2.6.1.5, 2.6.1.57, 2.6.1.9 | MMAH_RS05605 [Mmah_1122] or MMAH_RS09340 [Mmah_1870] or hisC [Mmah_0442] | -
L-Tyrosine:oxygen oxidoreductase (deaminating) | H(+) + H2O + dioxygen + L-tyrosine zwitterion ⇌ H(+) + NH4(+) + 3-(4-hydroxyphenyl)pyruvate + hydrogen peroxide | intracellular | 1.4.3.2 | hisC [Mmah_0442] or MMAH_RS05605 [Mmah_1122] or MMAH_RS09340 [Mmah_1870] | -
L-tyrosine:pyruvate aminotransferase | pyruvate + L-tyrosine zwitterion ⇌ 3-(4-hydroxyphenyl)pyruvate + L-alanine zwitterion | intracellular | 2.6.1.58 | hisC [Mmah_0442] or MMAH_RS05605 [Mmah_1122] or MMAH_RS09340 [Mmah_1870] | -

Genes: MMAH_RS00865, mfnA, MMAH_RS05605, MMAH_RS09340, hisC

Subsystem: Tyrosine metabolism